Glycerolipid metabolism in Methyloceanibacter caenitepidi
Subsystem of KBase model GCF_000828475.1, a genome-scale metabolic model of Methyloceanibacter caenitepidi. It holds 3 reactions and 3 genes.
The model file names no subsystems; reactions are grouped by the subsystem or pathway that their identifiers have in BiGG, VMH, KEGG or MetaCyc, so a group may be only a fragment of its pathway.

1. ATP:glycerol 3-phosphotransferase, EC 2.7.1.30
   ATP + Glycerol <=> ADP + H+ + Glycerol-3-phosphate  (cytosol)
   Genes: GL4_RS11465

2. Glycerol:NAD+ oxidoreductase, EC 1.1.1.-, 1.1.1.1, 1.1.1.21
   NAD + Glycerol <=> NADH + H+ + D-Glyceraldehyde  (cytosol)
   Genes: GL4_RS03960

3. D-Glyceraldehyde:NAD+ oxidoreductase, EC 1.2.1.3
   H2O + NAD + D-Glyceraldehyde => NADH + 2 H+ + Glycerate  (cytosol)
   Genes: GL4_RS03940

Genes: GL4_RS11465, GL4_RS03960, GL4_RS03940